One subsystem of AGORA2 Escherichia coli KTE82, a genome-scale metabolic model of Escherichia coli KTE82, version 2.01: 3 reactions and 7 genes.

reaction | equation | compartment | EC | gene rule | PMID
3-Sulfoalanine Carboxy-Lyase | L-cysteate(1-) + H+ → CO2 + Taurine | cytosol | 4.1.1.15, 4.1.1.29 | WP_000978649.1 or WP_001295380.1 | -
L-arginine:taurine amidinotransferase | L-arginine + Taurine ⇌ Ornithine + Taurocyamine | cytosol | - | WGM_RS24565 or WGM_RS10595 or WGM_RS19765 or WGM_RS03195 | -
Hypotaurine:NAD+ Oxidoreductase | H2O + Hypotaurine + NAD+ ⇌ H+ + NADH + Taurine | cytosol | - | WP_000160811.1 | -

Subsystem: Taurine and hypotaurine metabolism